Glycerophospholipid metabolism in Streptococcus pyogenes M1 GAS
Subsystem of 160490.10 (emmamglass/Bacterial_Pathogens_GENRE_Database), a genome-scale metabolic model of Streptococcus pyogenes M1 GAS. It holds 12 reactions and 9 genes.
The model file names no subsystems; reactions are grouped by the subsystem or pathway that their identifiers have in BiGG, VMH, KEGG or MetaCyc, so a group may be only a fragment of its pathway.
Identifiers like lbj:LBJ_1632 are KEGG genes, often of other species, which seem to stand in for this genome's matching genes.

1. Phsophatidyl-L-serine carboxy-lyase, EC 4.1.1.65
   ps_BS + H+ ⇌ Phosphatidylethanolamine + CO2  (cytosol)
   Genes: lbj:LBJ_1632

2. Glycerophosphodiester phosphodiesterase (Glycerophosphoethanolamine), EC 3.1.4.2, 3.1.4.46
   Glycerophosphoethanolamine + H2O → Aminoethanol + H+ + Glycerol-3-phosphate  (cytosol)
   Genes: spy:SPy_0839

3. 1.1.1.8-RXN, EC 1.1.1.94
   NAD + Glycerol-3-phosphate ⇌ NADH + H+ + Glycerone-phosphate  (cytosol)
   Genes: spy:SPy_0226

4. Glycerol-3-Phosphate Dehydrogenase (Nad(P)+)-(Nadp), EC 1.1.1.94
   NADP + Glycerol-3-phosphate ⇌ NADPH + H+ + Glycerone-phosphate  (cytosol)
   Genes: spy:SPy_0226

5. Glycerol-3-Phosphate Oxidase, EC 1.1.3.21
   O2 + Glycerol-3-phosphate → H2O2 + Glycerone-phosphate  (cytosol)
   Genes: spy:SPy_1683

6. CDPdiacylglycerol:sn-glycerol-3-phosphate 3-phosphatidyltransferase, EC 2.7.8.5
   Glycerol-3-phosphate + CDP-diacylglycerol ⇌ CMP + H+ + Phosphatidylglycerophosphate  (cytosol)
   Genes: spy:SPy_2196

7. Phosphatidylglycerophosphate phosphohydrolase, EC 3.1.3.27
   Phosphatidylglycerophosphate + H2O ⇌ Phosphatidylglycerol + Phosphate  (cytosol)
   Genes: spya:A20_1608c or bpu:BPUM_2891

8. cardiolipin synthase, EC 2.7.8.-
   2 Phosphatidylglycerol ⇌ Cardiolipin + Glycerol  (cytosol)
   Genes: spy:SPy_1212

9. CTP:sn-glycerol-3-phosphate cytidylyltransferase, EC 2.7.7.39
   CTP + Glycerol-3-phosphate ⇌ CDPglycerol + PPi  (cytosol)

10. Sn-Glycero-3-Phosphocholine Glycerophosphohydrolase, EC 3.1.4.2, 3.1.4.46
   Glycerophosphocholine + H2O → Choline + H+ + Glycerol-3-phosphate  (cytosol)
   Genes: spy:SPy_0839

11. CTP:phosphatidate cytidyltransferase, EC 2.7.7.41
   CTP + 1,2-diacyl-sn-glycerol 3-phosphate ⇌ CDP-diacylglycerol + PPi  (cytosol)
   Genes: spy:SPy_1964

12. 2,3-bis-(O-phytanyl)-sn-glycerol 1-phosphate:acceptor oxidoreductase, EC 1.3.99.34
   A + (2S)-2,3-bis{[(3R,7R,11R)-3,7,11,15-tetramethylhexadecyl]oxy}propyl phosphate ⇌ 2,3-Bis-O-(geranylgeranyl)glycerol 1-phosphate + AH2  (cytosol)

Genes: spya:A20_1608c, bpu:BPUM_2891, lbj:LBJ_1632, spy:SPy_0839, spy:SPy_0226, spy:SPy_1964, spy:SPy_1683, spy:SPy_2196, spy:SPy_1212